One subsystem of Human_S_4_DEF (opencobra/cobratoolbox), a genome-scale metabolic model of Homo sapiens: 25 reactions.

1. Fatty acyl-CoA desaturase (n-C18:2CoA -> n-C18:3CoA)
   H+ + Alpha-Linolenoyl-CoA + NADH + O2 → 2 H2O + NAD+ + Stearidonyl coenzyme A  (cytosol)

2. Fatty-acyl-CoA elongation (n-C20:4CoA)
   5 H+ + Malonyl CoA + 4 NADPH + O2 + Stearidonyl coenzyme A → CO2 + CoA + Eicosatetranoyl coenzyme A + 3 H2O + 4 NADP+  (cytosol)

3. Fatty acyl-CoA desaturase (n-C20:4CoA -> n-C20:5CoA)
   Eicosatetranoyl coenzyme A + H+ + NADH + O2 → 2 H2O + NAD+ + Timnodonyl coenzyme A  (cytosol)

4. Fatty-acyl-CoA elongation (n-C20:5CoA)
   5 H+ + Malonyl CoA + 4 NADPH + O2 + Timnodonyl coenzyme A → Clupanodonyl CoA + CO2 + CoA + 3 H2O + 4 NADP+  (cytosol)

5. Linoleoyl-CoA, hydrogen-donor:oxygen oxidoreductase
   H+ + Linoleic coenzyme A + NADH + O2 → 2 H2O + Gamma-linolenoyl-CoA + NAD+  (cytosol)

6. Fatty-acyl-CoA elongation (n-C18:3CoA)
   5 H+ + Gamma-linolenoyl-CoA + Malonyl CoA + 4 NADPH + O2 → CO2 + CoA + Dihomo-gamma-linolenyl coenzyme A + 3 H2O + 4 NADP+  (cytosol)

7. Fatty acyl-CoA desaturase (n-C20:3CoA -> n-C20:4CoA)
   Dihomo-gamma-linolenyl coenzyme A + H+ + NADH + O2 → C20:4-CoA + 2 H2O + NAD+  (cytosol)

8. Fatty-acyl-CoA elongation (n-C20:4CoA)
   C20:4-CoA + 5 H+ + Malonyl CoA + 4 NADPH + O2 → Adrenyl coenzyme A + CO2 + CoA + 3 H2O + 4 NADP+  (cytosol)

9. Fatty acyl-CoA desaturase (n-C22:4CoA -> n-C22:5CoA)
   Adrenyl coenzyme A + H+ + NADH + O2 → Docosa-4,7,10,13,16-pentaenoyl coenzyme A + 2 H2O + NAD+  (peroxisome)

10. Fatty acyl-CoA desaturase (n-C22:5CoA -> n-C22:6CoA)
   Clupanodonyl CoA + H+ + NADH + O2 → Cervonyl coenzyme A + 2 H2O + NAD+  (peroxisome)

11. Fatty acyl-CoA desaturase (n-C24:5CoA -> n-C24:6CoA)
   H+ + NADH + O2 + Tetracosapentaenoyl coenzyme A, n-3 → 2 H2O + NAD+ + Tetracosahexaenoyl coenzyme A  (cytosol)

12. Fatty acyl CoA synthase  n C80CoA   lumped reaction, EC 2.3.1.86
   Acetyl-CoA + 9 H+ + 3 Malonyl CoA + 6 NADPH → 3 CO2 + 3 CoA + 3 H2O + 6 NADP+ + Octanoyl-CoA (n-C8:0CoA)  (cytosol)

13. Fatty acyl CoA synthase  n C100CoA, EC 2.3.1.86
   3 H+ + Malonyl CoA + 2 NADPH + Octanoyl-CoA (n-C8:0CoA) → CO2 + CoA + Decanoyl-CoA (n-C10:0CoA) + H2O + 2 NADP+  (cytosol)

14. Fatty acyl CoA synthase  n C120CoA, EC 2.3.1.86
   Decanoyl-CoA (n-C10:0CoA) + 3 H+ + Malonyl CoA + 2 NADPH → CO2 + CoA + Dodecanoyl-CoA (n-C12:0CoA) + H2O + 2 NADP+  (cytosol)

15. Fatty acyl CoA synthase  n C140CoA, EC 2.3.1.86
   Dodecanoyl-CoA (n-C12:0CoA) + 3 H+ + Malonyl CoA + 2 NADPH → CO2 + CoA + H2O + 2 NADP+ + Tetradecanoyl-CoA (n-C14:0CoA)  (cytosol)

16. Fatty acyl CoA synthase  n C160CoA, EC 2.3.1.86
   3 H+ + Malonyl CoA + 2 NADPH + Tetradecanoyl-CoA (n-C14:0CoA) → CO2 + CoA + H2O + 2 NADP+ + Palmitoyl-CoA (n-C16:0CoA)  (cytosol)

17. Palmitoyl-CoA desaturase (n-C16:0CoA -> n-C16:1CoA)
   H+ + NADH + O2 + Palmitoyl-CoA (n-C16:0CoA) → 2 H2O + Hexadecenoyl-CoA (n-C16:1CoA) + NAD+  (cytosol)

18. Fatty acyl CoA synthase  n C180CoA, EC 2.3.1.86
   3 H+ + Malonyl CoA + 2 NADPH + Palmitoyl-CoA (n-C16:0CoA) → CO2 + CoA + H2O + 2 NADP+ + Stearoyl-CoA (n-C18:0CoA)  (cytosol)

19. Stearoyl-CoA desaturase (n-C18:0CoA -> n-C18:1CoA)
   H+ + NADH + O2 + Stearoyl-CoA (n-C18:0CoA) → 2 H2O + NAD+ + Octadecenoyl-CoA (n-C18:1CoA)  (cytosol)

20. Fatty acyl-CoA desaturase (n-C18:1CoA -> n-C18:2CoA)
   H+ + NADH + O2 + Octadecenoyl-CoA (n-C18:1CoA) → 2 H2O + Linoelaidyl coenzyme A + NAD+  (cytosol)

21. Stearoyl-CoA desaturase (n-C18:0CoA -> n-C18:1CoA)
   H+ + NADH + O2 + Stearoyl-CoA (n-C18:0CoA) → 2 H2O + NAD+ + Vaccenyl coenzyme A  (cytosol)

22. Fatty acyl-CoA desaturase (n-C18:1CoA -> n-C18:2CoA)
   H+ + NADH + O2 + Vaccenyl coenzyme A → 2 H2O + Linoelaidyl coenzyme A + NAD+  (cytosol)

23. Stearoyl-CoA desaturase (n-C18:0CoA -> n-C18:1CoA)
   H+ + NADH + O2 + Stearoyl-CoA (n-C18:0CoA) → 2 H2O + NAD+ + Trans-Octadec-2-enoyl-CoA  (cytosol)

24. Fatty acyl-CoA desaturase (n-C18:1CoA -> n-C18:2CoA)
   H+ + NADH + O2 + Trans-Octadec-2-enoyl-CoA → 2 H2O + Linoelaidyl coenzyme A + NAD+  (cytosol)

25. B-ketoacyl synthetase (palmitate, n-C16:0), EC 2.3.1.41, 2.3.1.85
   Acetyl-CoA + 20 H+ + 7 Malonyl CoA + 14 NADPH → 7 CO2 + 8 CoA + 6 H2O + Hexadecanoate (n-C16:0) + 14 NADP+  (cytosol)

Subsystem: Fatty acid elongation